One subsystem of AGORA2 Staphylococcus aureus HI010B, a genome-scale metabolic model of Staphylococcus aureus HI010B, version 2.01: 21 reactions and 21 genes.

1. aconitase (half-reaction A, Citrate hydro-lyase), EC 4.2.1.3
   Citrate <-> cis-Aconitate + Water  (cytosol)
   Genes: SUY_RS10640 and unknown gene

2. aconitase (half-reaction B, Isocitrate hydro-lyase), EC 4.2.1.3
   cis-Aconitate + Water <-> Isocitrate  (cytosol)
   Genes: SUY_RS10640 and unknown gene

3. isocitrate dehydrogenase NAD irreversible
   Isocitrate + Nicotinamide adenine dinucleotide -> 2-Oxoglutarate + Carbon dioxide + Nicotinamide adenine dinucleotide - reduced  (cytosol)

4. 2-oxoglutarate synthase (rev), EC 1.2.7.3
   Carbon dioxide + Reduced ferredoxin + Succinyl-CoA <-> 2-Oxoglutarate + Coenzyme A + Oxidized ferredoxin + proton  (cytosol)
   Genes: 1156997.3.1236_14.peg

5. 2-oxoglutarate dehydrogenase, EC 1.2.4.2
   2-Oxoglutarate + proton + Thiamine diphosphate -> 3-Carboxy-1-hydroxypropyl-ThPP + Carbon dioxide  (cytosol)
   Genes: 1156997.3.1365_12.peg or 1156997.3.1366_11.peg

6. 3-Carboxy-1-hydroxypropyl-ThPP:lipoamide, EC 1.2.4.2
   3-Carboxy-1-hydroxypropyl-ThPP + lipoamide <-> S-Succinyldihydrolipoamide + Thiamine diphosphate  (cytosol)
   Genes: 1156997.3.1365_12.peg or 1156997.3.1366_11.peg

7. Isocitrate Dehydrogenase (NADP), EC 1.1.1.42
   Isocitrate + Nicotinamide adenine dinucleotide phosphate -> 2-Oxoglutarate + Carbon dioxide + Nicotinamide adenine dinucleotide phosphate - reduced  (cytosol)
   Genes: 1156997.3.1706_7.peg

8. Oxaloacetate synthase, reversible, EC 2.3.3.1, 2.3.3.3, 4.1.3.7
   Citrate + Coenzyme A + proton <-> Acetyl-CoA + Water + Oxaloacetate  (cytosol)
   Genes: 1156997.3.1707.peg

9. Malate Dehydrogenase, EC 1.1.1.299, 1.1.1.37
   L-malate + Nicotinamide adenine dinucleotide <-> proton + Nicotinamide adenine dinucleotide - reduced + Oxaloacetate  (cytosol)
   Genes: 1156997.3.251_38.peg or 1156997.3.2602_38.peg

10. phosphoenolpyruvate carboxykinase, EC 4.1.1.49
   ATP + Oxaloacetate -> ADP + Carbon dioxide + Phosphoenolpyruvate  (cytosol)
   Genes: 1156997.3.1802_20.peg

11. succinate dehyrdogenase, EC 1.3.99.1
   Flavin adenine dinucleotide reduced + Ubiquinone-8 <-> Flavin adenine dinucleotide oxidized + Ubiquinol-8  (cytosol)
   Genes: (SUY_RS09600 and SUY_RS09605) or SUY_RS09595

12. fumarate reductase, EC 1.3.99.1
   Fumarate + Ubiquinol-8 -> Ubiquinone-8 + Succinate  (cytosol)

13. succinate dehydrogenase, EC 1.3.5.2
   Flavin adenine dinucleotide oxidized + Succinate <-> Flavin adenine dinucleotide reduced + Fumarate  (cytosol)
   Genes: SUY_RS09605 and SUY_RS09600 and SUY_RS09595

14. Fumarase, EC 4.2.1.2
   Fumarate + Water <-> L-malate  (cytosol)
   Genes: 1156997.3.1865_36.peg

15. (S)-Malate:FAD oxidoreductase, irreversible
   Flavin adenine dinucleotide oxidized + L-malate -> Flavin adenine dinucleotide reduced + Oxaloacetate  (cytosol)
   Genes: SUY_RS15985 or SUY_RS17155

16. Malate dehydrogenase (ubiquinone 8 as acceptor), EC 1.1.5.4
   L-malate + Ubiquinone-8 -> Oxaloacetate + Ubiquinol-8  (cytosol)
   Genes: 1156997.3.2366_40.peg

17. Malate dehydrogenase (menaquinone 8 as acceptor), EC 1.1.5.4
   L-malate + Menaquinone 8 -> Menaquinol 8 + Oxaloacetate  (cytosol)
   Genes: 1156997.3.2366_40.peg

18. succinate dehydrogenase (irreversible), EC 1.3.5.2
   Ubiquinone-8 + Succinate -> Fumarate + Ubiquinol-8  (cytosol)
   Genes: 1156997.3.1091_32.peg or 1156997.3.1092_27.peg or 1156997.3.1093_28.peg

19. succinate dehydrogenase (irreversible) (menaquinone8)
   Menaquinone 8 + Succinate -> Fumarate + Menaquinol 8  (cytosol)
   Genes: 1156997.3.1091_32.peg or 1156997.3.1092_27.peg or 1156997.3.1093_28.peg

20. succinyl-CoA synthetase (ADP-forming), EC 6.2.1.5
   ATP + Coenzyme A + Succinate <-> ADP + hydrogenphosphate + Succinyl-CoA  (cytosol)
   Genes: 1156997.3.1191_21.peg or 1156997.3.1192_20.peg

21. succinyl-CoA:enzyme N6-(dihydrolipoyl)lysine S-succinyltransferase, irreversible
   dihydrolipoamide + Succinyl-CoA -> S-Succinyldihydrolipoamide + Coenzyme A  (cytosol)
   Genes: 1156997.3.1365_12.peg or 1156997.3.1366_11.peg

Genes: 1156997.3.1365_12.peg, 1156997.3.1366_11.peg, SUY_RS10640, 1156997.3.1865_36.peg, 1156997.3.1706_7.peg, SUY_RS15985, SUY_RS17155, 1156997.3.251_38.peg, 1156997.3.2602_38.peg, 1156997.3.2366_40.peg, 1156997.3.1707.peg, 1156997.3.1236_14.peg, 1156997.3.1802_20.peg, SUY_RS09605, SUY_RS09600, SUY_RS09595, 1156997.3.1091_32.peg, 1156997.3.1092_27.peg, 1156997.3.1093_28.peg, 1156997.3.1191_21.peg, 1156997.3.1192_20.peg

Subsystem: Citric acid cycle